One subsystem of SRR9206426.asm1 (Gibbons-Lab/2021_microbiome_course_data), a genome-scale metabolic model of an organism or community that the file does not name: 43 reactions and 30 genes.
The model file names no subsystems; reactions are grouped by the subsystem or pathway that their identifiers have in BiGG, VMH, KEGG or MetaCyc, so a group may be only a fragment of its pathway.

reaction | equation | compartment | EC | gene rule | PMID
3-hydroxyacyl-[acyl-carrier-protein] dehydratase (n-C8:0) | (R)-3-Hydroxyoctanoyl-[acyl-carrier protein] -> H2O + Trans-Oct-2-enoyl-[acyl-carrier protein] | cytosol | 2.3.1.-, 2.3.1.85, 2.3.1.86, 4.2.1.58, 4.2.1.59, 4.2.1.61 | k141_51_51 | -
Enoyl-[acyl-carrier-protein] reductase (NADH) (n-C8:0) | H+ + Nicotinamide adenine dinucleotide - reduced + Trans-Oct-2-enoyl-[acyl-carrier protein] -> Nicotinamide adenine dinucleotide + Octanoyl-ACP (n-C8:0ACP) | cytosol | 2.3.1.- | k141_4_105 | -
Fatty-acyl-ACP hydrolase | H2O + Octanoyl-ACP (n-C8:0ACP) -> Acyl carrier protein + H+ + Octanoate (n-C8:0) | cytosol | 3.1.2.21 | - | -
Acyl-[acyl-carrier-protein] synthetase  (n-C14:1) | Acyl carrier protein + ATP + Tetradecenoate (n-C14:1) -> AMP + Diphosphate + Cis-tetradec-7-enoyl-[acyl-carrier protein] (n-C14:1) | cytosol | 6.2.1.20 | k141_15_60 or k141_35_315 or (k141_15_149 and k141_35_315) or (k141_18_145 and k141_35_315) | -
Acyl-[acyl-carrier-protein] synthetase  (n-C16:1) | Acyl carrier protein + ATP + Hexadecenoate (n-C16:1) -> AMP + Cis-hexadec-9-enoyl-[acyl-carrier protein] (n-C16:1) + Diphosphate | cytosol | - | k141_15_60 or k141_35_315 or (k141_15_149 and k141_35_315) or (k141_18_145 and k141_35_315) | -
Acyl-[acyl-carrier-protein] synthetase  (n-C12:0) | Acyl carrier protein + ATP + Dodecanoate (n-C12:0) -> AMP + Dodecanoyl-ACP (n-C12:0ACP) + Diphosphate | cytosol | 6.2.1. | k141_15_60 or k141_35_315 or (k141_15_149 and k141_35_315) or (k141_18_145 and k141_35_315) | -
Acyl-[acyl-carrier-protein] synthetase  (n-C8:0) | Acyl carrier protein + ATP + Octanoate (n-C8:0) -> AMP + Octanoyl-ACP (n-C8:0ACP) + Diphosphate | cytosol | 6.2.1. | k141_15_60 or k141_35_315 or (k141_15_149 and k141_35_315) or (k141_18_145 and k141_35_315) | -
D-alanine-D-alanine ligase (reversible) | 2 D-Alanine + ATP <-> ADP + D-Alanyl-D-alanine + H+ + Phosphate | cytosol | 6.3.2.4 | k141_18_103 or k141_47_71 | -
UDP-N-acetylmuramoyl-L-alanyl-D-glutamyl-meso-2,6-diaminopimeloyl-D-alanyl-D-alanine synthetase | D-Alanyl-D-alanine + ATP + UDP-N-acetylmuramoyl-L-alanyl-D-gamma-glutamyl-meso-2,6-diaminopimelate -> ADP + H+ + Phosphate + UDP-N-acetylmuramoyl-L-alanyl-D-glutamyl-meso-2,6-diaminopimeloyl-D-alanyl-D-alanine | cytosol | 6.3.2.10 | k141_47_108 | -
Phospho-N-acetylmuramoyl-pentapeptide-transferase (meso-2,6-diaminopimelate) | Undecaprenyl phosphate + UDP-N-acetylmuramoyl-L-alanyl-D-glutamyl-meso-2,6-diaminopimeloyl-D-alanyl-D-alanine -> Undecaprenyl-diphospho-N-acetylmuramoyl-L-alanyl-D-glutamyl-meso-2,6-diaminopimeloyl-D-alanyl-D-alanine + UMP | cytosol | 2.7.8.13 | k141_35_415 | -
UDP-N-acetylglucosamine-N-acetylmuramyl-(pentapeptide)pyrophosphoryl-undecaprenol N-acetylglucosamine transferase | UDP-N-acetyl-D-glucosamine + Undecaprenyl-diphospho-N-acetylmuramoyl-L-alanyl-D-glutamyl-meso-2,6-diaminopimeloyl-D-alanyl-D-alanine -> H+ + Undecaprenyl-diphospho-N-acetylmuramoyl-(N-acetylglucosamine)-L-ala-D-glu-meso-2,6-diaminopimeloyl-D-ala-D-ala + UDP | cytosol | 2.4.1.227 | k141_35_412 | -
Fatty-acid-CoA ligase (decanoate transport via vectoral Co-A coupling) | ATP [cytosol] + Coenzyme A [cytosol] + Decanoate (n-C10:0) [periplasm] + H+ [periplasm] -> AMP [cytosol] + Decanoyl-CoA (n-C10:0CoA) [cytosol] + H+ [cytosol] + Diphosphate [cytosol] | several | - | k141_15_60 or k141_43_184 or k141_47_47 or k141_49_181 | -
Fatty-acid-CoA thioesterase (decanoate) | Decanoyl-CoA (n-C10:0CoA) + H2O -> Coenzyme A + Decanoate (n-C10:0) + H+ | cytosol | 3.1.2.2 | - | -
Fatty-acid-CoA ligase (dodecanoate transport via vectoral Co-A coupling) | ATP [cytosol] + Coenzyme A [cytosol] + Dodecanoate (n-C12:0) [periplasm] + H+ [periplasm] -> AMP [cytosol] + Dodecanoyl-CoA (n-C12:0CoA) [cytosol] + H+ [cytosol] + Diphosphate [cytosol] | several | - | k141_15_60 or k141_43_184 or k141_47_47 or k141_49_181 | -
Fatty-acid-CoA thioesterase (dodecanoate) | Dodecanoyl-CoA (n-C12:0CoA) + H2O -> Coenzyme A + Dodecanoate (n-C12:0) + H+ | cytosol | 3.1.2.2 | - | -
Fatty-acid-CoA ligase (tetradecanoate transport via vectoral Co-A coupling) | ATP [cytosol] + Coenzyme A [cytosol] + H+ [periplasm] + Tetradecanoate (n-C14:0) [periplasm] -> AMP [cytosol] + H+ [cytosol] + Diphosphate [cytosol] + Tetradecanoyl-CoA (n-C14:0CoA) [cytosol] | several | - | k141_15_60 or k141_43_184 or k141_47_47 or k141_49_181 | -
Fatty-acid-CoA thioesterase (tetradecanoate) | H2O + Tetradecanoyl-CoA (n-C14:0CoA) -> Coenzyme A + H+ + Tetradecanoate (n-C14:0) | cytosol | 3.1.2.2 | - | -
Fatty-acid-CoA ligase (tetradecenoate transport via vectoral Co-A coupling) | ATP [cytosol] + Coenzyme A [cytosol] + H+ [periplasm] + Tetradecenoate (n-C14:1) [periplasm] -> AMP [cytosol] + H+ [cytosol] + Diphosphate [cytosol] + Tetradecenoyl-CoA (n-C14:1CoA) [cytosol] | several | - | k141_15_60 or k141_43_184 or k141_47_47 or k141_49_181 | -
Fatty-acid-CoA thioesterase (tetradecenoate) | H2O + Tetradecenoyl-CoA (n-C14:1CoA) -> Coenzyme A + H+ + Tetradecenoate (n-C14:1) | cytosol | - | - | -
Fatty-acid-CoA ligase (hexadecanoate transport via vectoral Co-A coupling) | ATP [cytosol] + Coenzyme A [cytosol] + H+ [periplasm] + Hexadecanoate (n-C16:0) [periplasm] -> AMP [cytosol] + H+ [cytosol] + Palmitoyl-CoA (n-C16:0CoA) [cytosol] + Diphosphate [cytosol] | several | - | k141_15_60 or k141_43_184 or k141_47_47 or k141_49_181 | -
Fatty-acid-CoA thioesterase (hexadecanoate) | H2O + Palmitoyl-CoA (n-C16:0CoA) -> Coenzyme A + H+ + Hexadecanoate (n-C16:0) | cytosol | 3.1.2.2, 3.1.2.22 | - | -
Fatty-acid-CoA ligase (hexadecenoate transport via vectoral Co-A coupling) | ATP [cytosol] + Coenzyme A [cytosol] + H+ [periplasm] + Hexadecenoate (n-C16:1) [periplasm] -> AMP [cytosol] + H+ [cytosol] + Hexadecenoyl-CoA (n-C16:1CoA) [cytosol] + Diphosphate [cytosol] | several | - | k141_15_60 or k141_43_184 or k141_47_47 or k141_49_181 | -
Fatty-acid-CoA ligase (octadecanoate transport via vectoral Co-A coupling) | ATP [cytosol] + Coenzyme A [cytosol] + H+ [periplasm] + Octadecanoate (n-C18:0) [periplasm] -> AMP [cytosol] + H+ [cytosol] + Diphosphate [cytosol] + Stearoyl-CoA (n-C18:0CoA) [cytosol] | several | - | k141_15_60 or k141_43_184 or k141_47_47 or k141_49_181 | -
Fatty-acid-CoA ligase (octadecenoate transport via vectoral Co-A coupling) | ATP [cytosol] + Coenzyme A [cytosol] + H+ [periplasm] + Octadecenoate (n-C18:1) [periplasm] -> AMP [cytosol] + H+ [cytosol] + Octadecenoyl-CoA (n-C18:1CoA) [cytosol] + Diphosphate [cytosol] | several | - | k141_15_60 or k141_43_184 or k141_47_47 or k141_49_181 | -
Fatty-acid-CoA thioesterase (octadecenoate) | H2O + Octadecenoyl-CoA (n-C18:1CoA) -> Coenzyme A + H+ + Octadecenoate (n-C18:1) | cytosol | - | - | -
Fatty-acid-CoA ligase (hexanoate transport via vectoral Co-A coupling) | ATP [cytosol] + Coenzyme A [cytosol] + H+ [periplasm] + Hexanoate (n-C6:0) [periplasm] -> AMP [cytosol] + H+ [cytosol] + Hexanoyl-CoA (n-C6:0CoA) [cytosol] + Diphosphate [cytosol] | several | - | k141_15_60 or k141_43_184 or k141_47_47 or k141_49_181 | -
Fatty-acid-CoA thioesterase (hexanoate) | H2O + Hexanoyl-CoA (n-C6:0CoA) -> Coenzyme A + H+ + Hexanoate (n-C6:0) | cytosol | - | - | -
Fatty-acid-CoA ligase (octanoate transport via vectoral Co-A coupling) | ATP [cytosol] + Coenzyme A [cytosol] + H+ [periplasm] + Octanoate (n-C8:0) [periplasm] -> AMP [cytosol] + H+ [cytosol] + Octanoyl-CoA (n-C8:0CoA) [cytosol] + Diphosphate [cytosol] | several | - | k141_15_60 or k141_43_184 or k141_47_47 or k141_49_181 | -
Glucosamine-1-phosphate N-acetyltransferase | Acetyl-CoA + D-Glucosamine 1-phosphate -> N-Acetyl-D-glucosamine 1-phosphate + Coenzyme A + H+ | cytosol | 2.3.1.157, 2.3.1.4 | k141_35_180 or k141_4_14 | -
UDP-N-acetylglucosamine diphosphorylase | N-Acetyl-D-glucosamine 1-phosphate + H+ + UTP -> Diphosphate + UDP-N-acetyl-D-glucosamine | cytosol | 2.7.7.23 | k141_35_180 or k141_4_14 | -
UDP-N-acetylglucosamine 1-carboxyvinyltransferase | Phosphoenolpyruvate + UDP-N-acetyl-D-glucosamine -> Phosphate + UDP-N-acetyl-3-O-(1-carboxyvinyl)-D-glucosamine | cytosol | 2.5.1.7 | k141_38_56 | -
UDP-N-acetylenolpyruvoylglucosamine reductase | H+ + Nicotinamide adenine dinucleotide phosphate - reduced + UDP-N-acetyl-3-O-(1-carboxyvinyl)-D-glucosamine -> Nicotinamide adenine dinucleotide phosphate + UDP-N-acetylmuramate | cytosol | 1.3.1.98 | k141_11_13 | -
UDP-N-acetylmuramoyl-L-alanine synthetase | L-Alanine + ATP + UDP-N-acetylmuramate -> ADP + H+ + Phosphate + UDP-N-acetylmuramoyl-L-alanine | cytosol | 6.3.2.8 | k141_35_411 or k141_35_414 | -
UDP-N-acetylmuramoyl-L-alanyl-D-glutamate synthetase | ATP + D-Glutamate + UDP-N-acetylmuramoyl-L-alanine -> ADP + H+ + Phosphate + UDP-N-acetylmuramoyl-L-alanyl-D-glutamate | cytosol | 6.3.2.9 | k141_35_414 | -
UDP-N-acetylmuramoyl-L-alanyl-D-glutamyl-meso-2,6-diaminopimelate synthetase | Meso-2,6-Diaminoheptanedioate + ATP + UDP-N-acetylmuramoyl-L-alanyl-D-glutamate -> ADP + H+ + Phosphate + UDP-N-acetylmuramoyl-L-alanyl-D-gamma-glutamyl-meso-2,6-diaminopimelate | cytosol | 6.3.2.13 | k141_35_416 | -
UTP-glucose-1-phosphate uridylyltransferase (irreversible) | D-Glucose 1-phosphate + H+ + UTP -> Diphosphate + UDPglucose | cytosol | 2.7.7.64, 2.7.7.9 | k141_38_73 or k141_4_14 | -
Glutamate racemase | D-Glutamate <-> L-Glutamate | cytosol | 5.1.1.3 | k141_47_61 | -
Mannose-1-phosphate guanylyltransferase (GDP) | GDP + H+ + D-Mannose 1-phosphate -> GDP-D-mannose + Phosphate | cytosol | 2.7.7.22 | k141_43_183 or k141_49_81 or k141_4_14 | -
Myo-inositol 1-phosphatase | H2O + 1D-myo-Inositol 1-phosphate -> Myo-Inositol + Phosphate | cytosol | 3.1.3.25 | k141_43_217 | -
Phosphoglucosamine mutase | D-Glucosamine 1-phosphate <-> D-Glucosamine 6-phosphate | cytosol | 5.4.2.10 | k141_33_5 or k141_4_114 | -
Undecaprenyl-diphosphatase | H2O + Undecaprenyl diphosphate -> H+ + Phosphate + Undecaprenyl phosphate | cytosol | - | k141_17_7 or k141_44_164 | -
Undecaprenyl-diphosphatase (periplasm) | H2O + Undecaprenyl diphosphate -> H+ + Phosphate + Undecaprenyl phosphate | extracellular space | - | k141_44_164 | -
Glutamine-fructose-6-phosphate transaminase | D-Fructose 6-phosphate + L-Glutamine -> D-Glucosamine 6-phosphate + L-Glutamate | cytosol | 2.6.1.16 | - | -

Subsystem: Cell Envelope Biosynthesis